Metabolic pathways - Halomonas sp. H10-59 (part 2 of 2)
KEGG pathway hahq01100
Organism: Halomonas sp. H10-59 (Prokaryotes > Bacteria > other Gammaproteobacteria > Oceanospirillales)
Projected from a reference pathway through KEGG orthologs, so not all of it need apply to this organism.
Only part of this genome's gene assignments is listed here.

[Further reactions]
- Acetate <=> Acetyl-CoA. ATP + Acetate + CoA <=> AMP + Diphosphate + Acetyl-CoA (R00235, EC 6.2.1.1). Catalysed by acetyl-CoA synthetase: acs (NFG57_16320).
- 2-Dehydro-3-deoxy-6-phospho-D-gluconate <=> D-Glyceraldehyde 3-phosphate + Pyruvate (R05605, EC 4.1.2.14). Catalysed by 2-dehydro-3-deoxyphosphogluconate aldolase / (4S)-4-hydroxy-2-oxoglutarate aldolase: NFG57_04090.
- D-Galactonate <=> 2-Dehydro-3-deoxy-D-galactonate. D-Galactonate <=> 2-Dehydro-3-deoxy-D-galactonate + H2O (R03033, EC 4.2.1.6). Catalysed by galactonate dehydratase: dgoD (NFG57_18170).
- IMP <=> Inosine. IMP + H2O <=> Inosine + Orthophosphate (R01126, EC 3.1.3.5). Catalysed by 5'/3'-nucleotidase: surE (NFG57_04190).
- AMP <=> Adenosine. AMP + H2O <=> Adenosine + Orthophosphate (R00183, EC 3.1.3.5). Catalysed by 5'/3'-nucleotidase: surE.
- L-Glutamine <=> Carbamoyl phosphate. 2 ATP + L-Glutamine + HCO3- + H2O <=> 2 ADP + Orthophosphate + L-Glutamate + Carbamoyl phosphate (R00575, EC 6.3.5.5). Catalysed by carbamoyl-phosphate synthase small subunit: carA (NFG57_01125).
- Orotate + 5-Phospho-alpha-D-ribose 1-diphosphate <=> Orotidine 5'-phosphate. Orotidine 5'-phosphate + Diphosphate <=> Orotate + 5-Phospho-alpha-D-ribose 1-diphosphate (R01870, EC 2.4.2.10). Catalysed by orotate phosphoribosyltransferase: pyrE (NFG57_20360).
- Urocanate <=> 4-Imidazolone-5-propanoate. 4-Imidazolone-5-propanoate <=> Urocanate + H2O (R02914, EC 4.2.1.49). Catalysed by urocanate hydratase: hutU (NFG57_09175).
- 8-Amino-7-oxononanoate <=> 7,8-Diaminononanoate. S-Adenosyl-L-methionine + 8-Amino-7-oxononanoate <=> S-Adenosyl-4-methylthio-2-oxobutanoate + 7,8-Diaminononanoate (R03231, EC 2.6.1.62). Catalysed by adenosylmethionine---8-amino-7-oxononanoate aminotransferase: bioA (NFG57_07280).
- (S)-Allantoin <=> Allantoate. (S)-Allantoin + H2O <=> Allantoate (R02425, EC 3.5.2.5). Catalysed by allantoinase: puuE (NFG57_15870).
- S-Adenosyl-L-homocysteine <=> S-Ribosyl-L-homocysteine. S-Adenosyl-L-homocysteine + H2O <=> S-Ribosyl-L-homocysteine + Adenine (R00194, EC 3.2.2.9). Catalysed by adenosylhomocysteine nucleosidase: mtnN.
- dTMP <=> dTDP. ATP + dTMP <=> ADP + dTDP (R02094, EC 2.7.4.9). Catalysed by dTMP kinase: tmk (NFG57_07710).
- Chorismate <=> Anthranilate. Chorismate + Ammonia <=> Anthranilate + Pyruvate + H2O (R00985, EC 4.1.3.27). Catalysed by anthranilate synthase component I: trpE (NFG57_05165).
- Chorismate <=> Anthranilate. Chorismate + L-Glutamine <=> Anthranilate + Pyruvate + L-Glutamate (R00986, EC 4.1.3.27). Catalysed by anthranilate synthase component I: trpE.
- Sedoheptulose 7-phosphate <=> D-glycero-beta-D-manno-Heptose 7-phosphate (R05645, EC 5.3.1.28). Catalysed by D-sedoheptulose 7-phosphate isomerase: NFG57_07450.
- 4-Maleylacetoacetate <=> 4-Fumarylacetoacetate (R03181, EC 5.2.1.2). Catalysed by maleylacetoacetate isomerase: maiA (NFG57_00295).
- Iminoaspartate <=> Quinolinate. Quinolinate + 2 H2O + Orthophosphate <=> Iminoaspartate + Glycerone phosphate (R04292, EC 2.5.1.72). Catalysed by quinolinate synthase: nadA (NFG57_16440).
- Nitrate <=> Nitrite. Nitrite + Acceptor + H2O <=> Nitrate + Reduced acceptor (R00798, EC 1.7.99.-). Catalysed by nitrate reductase gamma subunit: narI (NFG57_11920).
- N2-Succinyl-L-arginine <=> N2-Succinyl-L-ornithine. N2-Succinyl-L-arginine + 2 H2O <=> N2-Succinyl-L-ornithine + CO2 + 2 Ammonia (R04189, EC 3.5.3.23). Catalysed by succinylarginine dihydrolase: astB (NFG57_03085).
- N-Succinyl-L-glutamate 5-semialdehyde <=> N-Succinyl-L-glutamate. N-Succinyl-L-glutamate 5-semialdehyde + NAD+ + H2O <=> N-Succinyl-L-glutamate + NADH + H+ (R05049, EC 1.2.1.71). Catalysed by succinylglutamic semialdehyde dehydrogenase: astD (NFG57_03080).
- GTP <=> (8S)-3',8-Cyclo-7,8-dihydroguanosine 5'-triphosphate. GTP + S-Adenosyl-L-methionine + Reduced acceptor <=> (8S)-3',8-Cyclo-7,8-dihydroguanosine 5'-triphosphate + 5'-Deoxyadenosine + L-Methionine + Acceptor (R09394, EC 4.1.99.22). Catalysed by GTP 3',8-cyclase: moaA (NFG57_11420).
- Molybdopterin <=> Adenylated molybdopterin. ATP + Molybdopterin <=> Diphosphate + Adenylated molybdopterin (R09726, EC 2.7.7.75). Catalysed by molybdopterin adenylyltransferase: moaB (NFG57_10180).
- Xanthosine 5'-phosphate <=> GMP. ATP + Xanthosine 5'-phosphate + Ammonia <=> AMP + Diphosphate + GMP (R01230, EC 6.3.5.2). Catalysed by GMP synthase (glutamine-hydrolysing): guaA (NFG57_16625).
- Xanthosine 5'-phosphate <=> GMP. ATP + Xanthosine 5'-phosphate + L-Glutamine + H2O <=> AMP + Diphosphate + GMP + L-Glutamate (R01231, EC 6.3.5.2). Catalysed by GMP synthase (glutamine-hydrolysing): guaA.
- Sulfate <=> Adenylyl sulfate. ATP + Sulfate <=> Diphosphate + Adenylyl sulfate (R00529, EC 2.7.7.4). Catalysed by bifunctional enzyme CysN/CysC: cysN (NFG57_19865); sulfate adenylyltransferase subunit 2: cysD (NFG57_04715), cysD (NFG57_19870).
- Adenylyl sulfate <=> 3'-Phosphoadenylyl sulfate. ATP + Adenylyl sulfate <=> ADP + 3'-Phosphoadenylyl sulfate (R00509, EC 2.7.1.25). Catalysed by bifunctional enzyme CysN/CysC: cysN.
- UDP-alpha-D-galactose <=> UDP-glucose. UDP-glucose <=> UDP-alpha-D-galactose (R00291, EC 5.1.3.2). Catalysed by UDP-glucose 4-epimerase: galE (NFG57_08640).
- GMP <=> Guanosine. GMP + H2O <=> Guanosine + Orthophosphate (R01227, EC 3.1.3.5). Catalysed by 5'/3'-nucleotidase: surE.
- N(alpha)-Acetyl-L-2,4-diaminobutyrate <=> L-2,4-Diaminobutanoate. N(alpha)-Acetyl-L-2,4-diaminobutyrate + H2O <=> L-2,4-Diaminobutanoate + Acetate (R09801, EC 3.5.1.125). Catalysed by N2-acetyl-L-2,4-diaminobutanoate deacetylase: doeB (NFG57_15585).
- Sedoheptulose 7-phosphate <=> D-glycero-alpha-D-manno-Heptose 7-phosphate (R09769, EC 5.3.1.28). Catalysed by D-sedoheptulose 7-phosphate isomerase: NFG57_07450.
- O-Phospho-L-serine <=> L-Serine. O-Phospho-L-serine + H2O <=> L-Serine + Orthophosphate (R00582, EC 3.1.3.3). Catalysed by phosphoserine phosphatase: serB (NFG57_04760).
- Choline <=> Betaine aldehyde. Choline + Acceptor <=> Betaine aldehyde + Reduced acceptor (R01025, EC 1.1.99.1). Catalysed by choline dehydrogenase: betA (NFG57_13135).
- Nitrate <=> Nitrite. Nitrate + Hydroquinone <=> Nitrite + Quinone + H2O (R09497, EC 1.7.5.1). Catalysed by nitrate reductase gamma subunit: narI.
- 2-Oxoadipate <=> Glutaryl-CoA. 2-Oxoadipate + CoA + NAD+ <=> Glutaryl-CoA + CO2 + NADH + H+ (R01933, EC 1.2.1.-). Catalysed by dihydrolipoyl dehydrogenase: lpdA; 2-oxoglutarate dehydrogenase E2 component (dihydrolipoamide succinyltransferase): odhB (NFG57_14200).
- Malonyl-[acyl-carrier protein] + Hexadecanoyl-[acp] <=> 3-Oxostearoyl-[acp]. Hexadecanoyl-[acp] + Malonyl-[acyl-carrier protein] <=> 3-Oxostearoyl-[acp] + Acyl-carrier protein + CO2 (R07762, EC 2.3.1.179, 2.3.1.41). Catalysed by 3-oxoacyl-[acyl-carrier-protein] synthase I: fabB; 3-oxoacyl-[acyl-carrier-protein] synthase II: fabF.
- Pantetheine 4'-phosphate <=> Dephospho-CoA. Dephospho-CoA + H2O <=> Pantetheine 4'-phosphate + AMP (R03036, EC 3.6.1.9). Catalysed by nucleoside triphosphate diphosphatase: mazG (NFG57_07910).
- Propanoyl-CoA <=> 2-Methylacetoacetyl-CoA. Propanoyl-CoA + Acetyl-CoA <=> CoA + 2-Methylacetoacetyl-CoA (R00927, EC 2.3.1.16). Catalysed by acetyl-CoA acyltransferase: fadA.
- L-Glutamate <=> L-Glutamine. L-Glutamine + H2O <=> L-Glutamate + Ammonia (R00256, EC 6.3.5.5). Catalysed by carbamoyl-phosphate synthase small subunit: carA.
- 2-Oxoglutarate <=> L-Glutamate. 2 L-Glutamate + NADP+ <=> L-Glutamine + 2-Oxoglutarate + NADPH + H+ (R00114, EC 1.4.1.13). Catalysed by glutamate synthase (NADPH) large chain: gltB.
- L-Glutamate <=> (S)-1-Pyrroline-5-carboxylate. (S)-1-Pyrroline-5-carboxylate + NAD+ + 2 H2O <=> L-Glutamate + NADH + H+ (R00707, EC 1.2.1.88). Catalysed by RHH-type transcriptional regulator, proline utilization regulon repressor / proline dehydrogenase / delta 1-pyrroline-5-carboxylate dehydrogenase: putA.
- L-erythro-4-Hydroxyglutamate <=> L-1-Pyrroline-3-hydroxy-5-carboxylate. L-1-Pyrroline-3-hydroxy-5-carboxylate + NAD+ + 2 H2O <=> L-erythro-4-Hydroxyglutamate + NADH + H+ (R04444, EC 1.2.1.88). Catalysed by RHH-type transcriptional regulator, proline utilization regulon repressor / proline dehydrogenase / delta 1-pyrroline-5-carboxylate dehydrogenase: putA.
- L-erythro-4-Hydroxyglutamate <=> L-1-Pyrroline-3-hydroxy-5-carboxylate. L-1-Pyrroline-3-hydroxy-5-carboxylate + NADP+ + 2 H2O <=> L-erythro-4-Hydroxyglutamate + NADPH + H+ (R04445, EC 1.2.1.88). Catalysed by RHH-type transcriptional regulator, proline utilization regulon repressor / proline dehydrogenase / delta 1-pyrroline-5-carboxylate dehydrogenase: putA.
- L-erythro-4-Hydroxyglutamate <=> L-4-Hydroxyglutamate semialdehyde. L-erythro-4-Hydroxyglutamate + NADH + H+ <=> L-4-Hydroxyglutamate semialdehyde + NAD+ + H2O (R05051, EC 1.2.1.88). Catalysed by RHH-type transcriptional regulator, proline utilization regulon repressor / proline dehydrogenase / delta 1-pyrroline-5-carboxylate dehydrogenase: putA.
- Glyoxylate <=> Glycolate. Glycolate + Acceptor <=> Glyoxylate + Reduced acceptor (R00476, EC 1.1.99.14). Catalysed by glycolate dehydrogenase FAD-linked subunit: glcD.
- Glycolaldehyde <=> Glycolate. Glycolaldehyde + NAD+ + H2O <=> Glycolate + NADH + H+ (R01333, EC 1.2.1.21). Catalysed by lactaldehyde dehydrogenase / glycolaldehyde dehydrogenase: aldA (NFG57_06720).
- Hydroxypyruvate <=> 2-Hydroxy-3-oxopropanoate (R01394, EC 5.3.1.22). Catalysed by hydroxypyruvate isomerase: hyi (NFG57_15845).
- Acetate <=> Acetyl adenylate. ATP + Acetate <=> Diphosphate + Acetyl adenylate (R00316, EC 6.2.1.1). Catalysed by acetyl-CoA synthetase: acs.
- Acetyl adenylate <=> Acetyl-CoA. Acetyl adenylate + CoA <=> AMP + Acetyl-CoA (R00236, EC 6.2.1.1). Catalysed by acetyl-CoA synthetase: acs.
- Methylglyoxal <=> Pyruvate. Methylglyoxal + NAD+ + H2O <=> Pyruvate + NADH + H+ (R00203, EC 1.2.1.22). Catalysed by lactaldehyde dehydrogenase / glycolaldehyde dehydrogenase: aldA.
- Pyruvate <=> Acetyl-CoA. Pyruvate + CoA + NAD+ <=> Acetyl-CoA + CO2 + NADH + H+ (R00209, EC 1.2.1.104). Catalysed by pyruvate dehydrogenase E1 component: aceE (NFG57_16365); dihydrolipoyl dehydrogenase: lpdA.
- Pyruvate <=> Acetyl-CoA. Acetyl-CoA + Formate <=> CoA + Pyruvate (R00212, EC 2.3.1.54). Catalysed by formate C-acetyltransferase: pflB (NFG57_14535).
- Sulfoacetaldehyde <=> Acetyl phosphate. Sulfoacetaldehyde + Orthophosphate <=> Acetyl phosphate + Sulfite (R05651, EC 2.3.3.15). Catalysed by sulfoacetaldehyde acetyltransferase: xsc (NFG57_05675).
- Phosphoenolpyruvate <=> Pyruvate. Nucleoside triphosphate + Pyruvate <=> NDP + Phosphoenolpyruvate (R02320, EC 2.7.1.40). Catalysed by pyruvate kinase: pyk.
- 2-Oxoglutarate <=> Succinyl-CoA. 2-Oxoglutarate + CoA + NAD+ <=> Succinyl-CoA + CO2 + NADH + H+ (R08549, EC 1.2.1.105). Catalysed by dihydrolipoyl dehydrogenase: lpdA; 2-oxoglutarate dehydrogenase E2 component (dihydrolipoamide succinyltransferase): odhB.
- (S)-3-Hydroxyisobutyrate <=> (S)-Methylmalonate semialdehyde. (S)-3-Hydroxyisobutyrate + NAD+ <=> (S)-Methylmalonate semialdehyde + NADH + H+ (R05066, EC 1.1.1.31). Catalysed by 3-hydroxyisobutyrate dehydrogenase: mmsB (NFG57_08900).
- Itaconate <=> Itaconyl-CoA. ATP + Itaconate + CoA <=> ADP + Orthophosphate + Itaconyl-CoA (R02404, EC 6.2.1.5). Catalysed by succinyl-CoA synthetase alpha subunit: sucD; succinyl-CoA synthetase beta subunit: sucC.
- GTP <=> GMP. GTP + H2O <=> GMP + Diphosphate (R00426, EC 3.6.1.9). Catalysed by nucleoside triphosphate diphosphatase: mazG.
- GDP <=> GTP. GTP + Pyruvate <=> GDP + Phosphoenolpyruvate (R00430, EC 2.7.1.40). Catalysed by pyruvate kinase: pyk.
- Xanthosine 5'-phosphate <=> Xanthosine. Xanthosine 5'-phosphate + H2O <=> Xanthosine + Orthophosphate (R02719, EC 3.1.3.5). Catalysed by 5'/3'-nucleotidase: surE.
- Deoxyguanosine <=> dGMP. dGMP + H2O <=> Deoxyguanosine + Orthophosphate (R01968, EC 3.1.3.5). Catalysed by 5'/3'-nucleotidase: surE.
- Tetrahydrofolate <=> 10-Formyltetrahydrofolate. 10-Formyltetrahydrofolate + H2O <=> Formate + Tetrahydrofolate (R00944, EC 3.5.1.10). Catalysed by formyltetrahydrofolate deformylase: purU (NFG57_03970), purU (NFG57_11405).
- ATP <=> AMP. ATP + H2O <=> AMP + Diphosphate (R00087, EC 3.6.1.9). Catalysed by nucleoside triphosphate diphosphatase: mazG.
- dATP <=> dADP. dATP + Pyruvate <=> dADP + Phosphoenolpyruvate (R01138, EC 2.7.1.40). Catalysed by pyruvate kinase: pyk.
- dAMP <=> Deoxyadenosine. dAMP + H2O <=> Deoxyadenosine + Orthophosphate (R02088, EC 3.1.3.5). Catalysed by 5'/3'-nucleotidase: surE.
- 3-Methyl-2-oxobutanoic acid <=> [Dihydrolipoyllysine-residue (2-methylpropanoyl)transferase] S-(2-methylpropanoyl)dihydrolipoyllysine. 3-Methyl-2-oxobutanoic acid + Enzyme N6-(lipoyl)lysine <=> [Dihydrolipoyllysine-residue (2-methylpropanoyl)transferase] S-(2-methylpropanoyl)dihydrolipoyllysine + CO2 (R01701, EC 1.2.4.4). Catalysed by 2-oxoisovalerate dehydrogenase E1 component subunit alpha: NFG57_10405.
- 2-Oxobutanoate <=> Propanoyl-CoA. 2-Oxobutanoate + CoA <=> Propanoyl-CoA + Formate (R06987, EC 2.3.1.54). Catalysed by formate C-acetyltransferase: pflB.
- 2-Oxobutanoate <=> 2-(alpha-Hydroxypropyl)thiamine diphosphate. 2-Oxobutanoate + Thiamin diphosphate <=> 2-(alpha-Hydroxypropyl)thiamine diphosphate + CO2 (R10996, EC 1.2.4.4). Catalysed by 2-oxoisovalerate dehydrogenase E1 component subunit alpha: NFG57_10405.
- 2-(alpha-Hydroxypropyl)thiamine diphosphate <=> Enzyme N6-(S-propyldihydrolipoyl)lysine. 2-(alpha-Hydroxypropyl)thiamine diphosphate + Enzyme N6-(lipoyl)lysine <=> Enzyme N6-(S-propyldihydrolipoyl)lysine + Thiamin diphosphate (R10997, EC 1.2.4.4). Catalysed by 2-oxoisovalerate dehydrogenase E1 component subunit alpha: NFG57_10405.
- (S)-3-Methyl-2-oxopentanoic acid <=> [Dihydrolipoyllysine-residue (2-methylpropanoyl)transferase] S-(2-methylbutanoyl)dihydrolipoyllysine. (S)-3-Methyl-2-oxopentanoic acid + Enzyme N6-(lipoyl)lysine <=> [Dihydrolipoyllysine-residue (2-methylpropanoyl)transferase] S-(2-methylbutanoyl)dihydrolipoyllysine + CO2 (R04225, EC 1.2.4.4). Catalysed by 2-oxoisovalerate dehydrogenase E1 component subunit alpha: NFG57_10405.
- CTP <=> CMP. CTP + H2O <=> CMP + Diphosphate (R00515, EC 3.6.1.9). Catalysed by nucleoside triphosphate diphosphatase: mazG.
- CMP <=> Cytidine. CMP + H2O <=> Cytidine + Orthophosphate (R00511, EC 3.1.3.5). Catalysed by 5'/3'-nucleotidase: surE.
- dCTP <=> dUTP. dCTP + H2O <=> dUTP + Ammonia (R02325, EC 3.5.4.13). Catalysed by dCTP deaminase: dcd (NFG57_11620).
- dUDP <=> dUMP. ATP + dUMP <=> ADP + dUDP (R02098, EC 2.7.4.9). Catalysed by dTMP kinase: tmk.
- Uroporphyrinogen I <=> Coproporphyrinogen I. Uroporphyrinogen I <=> Coproporphyrinogen I + 4 CO2 (R04972, EC 4.1.1.37). Catalysed by uroporphyrinogen decarboxylase: hemE.
- UMP <=> UTP. UTP + H2O <=> UMP + Diphosphate (R00662, EC 3.6.1.9). Catalysed by nucleoside triphosphate diphosphatase: mazG.
- UMP <=> Uridine. UMP + H2O <=> Uridine + Orthophosphate (R00963, EC 3.1.3.5). Catalysed by 5'/3'-nucleotidase: surE.
- Menaquinone <=> Menaquinol. Menaquinone + H+ + NADH <=> Menaquinol + NAD+ (R02964, EC 1.6.5.2). Catalysed by NAD(P)H dehydrogenase (quinone): wrbA (NFG57_10090).
- 4-Hydroxybenzoate <=> 3,4-Dihydroxybenzoate. 4-Hydroxybenzoate + Oxygen + NADPH + H+ <=> 3,4-Dihydroxybenzoate + NADP+ + H2O (R01298, EC 1.14.13.2). Catalysed by p-hydroxybenzoate 3-monooxygenase: pobA (NFG57_17720).
- Links Ubiquinol and Ubiquinone. 2 Ubiquinol + Oxygen + 8 H+ <=> 2 Ubiquinone + 2 H2O + 8 H+ (R11335, EC 7.1.1.3). Catalysed by cytochrome o ubiquinol oxidase subunit I: cyoB (NFG57_05600).
- UDP-glucose <=> D-Glucose 1-phosphate. UDP-glucose + H2O <=> UMP + D-Glucose 1-phosphate (R00287, EC 3.6.1.9). Catalysed by nucleoside triphosphate diphosphatase: mazG.
- 5-Dehydro-4-deoxy-D-glucarate <=> 2,5-Dioxopentanoate. 5-Dehydro-4-deoxy-D-glucarate <=> 2,5-Dioxopentanoate + H2O + CO2 (R02279, EC 4.2.1.41). Catalysed by 5-dehydro-4-deoxyglucarate dehydratase: kdgD (NFG57_05025).
- Toluate <=> cis-1,2-Dihydroxy-4-methylcyclohexa-3,5-diene-1-carboxylate. Toluate + Oxygen + NADPH + H+ <=> cis-1,2-Dihydroxy-4-methylcyclohexa-3,5-diene-1-carboxylate + NADP+ (R05291, EC 1.14.12.-). Catalysed by benzoate/toluate 1,2-dioxygenase subunit beta: benB.
- 3-Hydroxyanthranilate <=> Cinnavalininate. 2 3-Hydroxyanthranilate + 4 Oxygen <=> Cinnavalininate + 2 Superoxide + 2 Hydrogen peroxide + 2 H+ (R02670, EC 1.11.1.6). Catalysed by catalase: katE (NFG57_18050).
- Nicotinate D-ribonucleotide <=> Deamino-NAD+. Deamino-NAD+ + H2O <=> AMP + Nicotinate D-ribonucleotide (R03004, EC 3.6.1.9). Catalysed by nucleoside triphosphate diphosphatase: mazG.
- Nicotinate D-ribonucleotide <=> Nicotinate D-ribonucleoside. Nicotinate D-ribonucleotide + H2O <=> Nicotinate D-ribonucleoside + Orthophosphate (R03346, EC 3.1.3.5). Catalysed by 5'/3'-nucleotidase: surE.
- dGDP <=> dGTP. dGTP + Pyruvate <=> dGDP + Phosphoenolpyruvate (R01858, EC 2.7.1.40). Catalysed by pyruvate kinase: pyk.
- Links Enzyme N6-(lipoyl)lysine + 4-Methyl-2-oxopentanoate and [Dihydrolipoyllysine-residue (2-methylpropanoyl)transferase] S-(3-methylbutanoyl)dihydrolipoyllysine. 4-Methyl-2-oxopentanoate + Enzyme N6-(lipoyl)lysine <=> [Dihydrolipoyllysine-residue (2-methylpropanoyl)transferase] S-(3-methylbutanoyl)dihydrolipoyllysine + CO2 (R01702, EC 1.2.4.4). Catalysed by 2-oxoisovalerate dehydrogenase E1 component subunit alpha: NFG57_10405.
- (1R,6S)-1,6-Dihydroxycyclohexa-2,4-diene-1-carboxylate <=> Benzoate. Benzoate + NADPH + H+ + Oxygen <=> (1R,6S)-1,6-Dihydroxycyclohexa-2,4-diene-1-carboxylate + NADP+ (R05622, EC 1.14.12.10). Catalysed by benzoate/toluate 1,2-dioxygenase subunit beta: benB.
- dTTP <=> dTMP. dTTP + H2O <=> dTMP + Diphosphate (R11323, EC 3.6.1.9). Catalysed by nucleoside triphosphate diphosphatase: mazG.
- Thymidine <=> dTMP. dTMP + H2O <=> Thymidine + Orthophosphate (R01569, EC 3.1.3.5). Catalysed by 5'/3'-nucleotidase: surE.
- 3-Oxopimeloyl-CoA <=> Glutaryl-CoA. 3-Oxopimeloyl-CoA + CoA <=> Glutaryl-CoA + Acetyl-CoA (R05586, EC 2.3.1.16). Catalysed by acetyl-CoA acyltransferase: fadA.
- Urea <=> HCO3-. Urea + 2 H2O <=> HCO3- + 2 Ammonia (R13420, EC 3.5.1.5). Catalysed by urease subunit alpha: ureC (NFG57_11680).
- Propanoate <=> Propanoyl-CoA. ATP + Propanoate + CoA <=> AMP + Diphosphate + Propanoyl-CoA (R00925, EC 6.2.1.1). Catalysed by acetyl-CoA synthetase: acs.
- 3,4-Dihydroxymandelaldehyde <=> 3,4-Dihydroxyphenylethyleneglycol. 3,4-Dihydroxyphenylethyleneglycol + NAD+ <=> 3,4-Dihydroxymandelaldehyde + NADH + H+ (R04880, EC 1.1.1.1). Catalysed by acetaldehyde dehydrogenase / alcohol dehydrogenase: adhE.
- L-Glutamate 5-semialdehyde <=> L-Glutamate. L-Glutamate 5-semialdehyde + NAD+ + H2O <=> L-Glutamate + NADH + H+ (R00245, EC 1.2.1.88). Catalysed by RHH-type transcriptional regulator, proline utilization regulon repressor / proline dehydrogenase / delta 1-pyrroline-5-carboxylate dehydrogenase: putA.
- Cys-Gly <=> Glycine + L-Cysteine. Cys-Gly + H2O <=> L-Cysteine + Glycine (R00899, EC 3.4.11.2). Catalysed by aminopeptidase N: pepN (NFG57_14605).
- R-S-Cysteinylglycine <=> S-Substituted L-cysteine. R-S-Cysteinylglycine + H2O <=> S-Substituted L-cysteine + Glycine (R04951, EC 3.4.11.2). Catalysed by aminopeptidase N: pepN.
- Glutathione disulfide <=> Glutathione. 2 Glutathione + NADP+ <=> Glutathione disulfide + NADPH + H+ (R00115, EC 1.8.1.7). Catalysed by glutathione reductase (NADPH): gorA (NFG57_09885).
- 4-Hydroxy-2-oxoglutarate <=> Glyoxylate. 4-Hydroxy-2-oxoglutarate <=> Pyruvate + Glyoxylate (R00470, EC 4.1.3.42). Catalysed by 2-dehydro-3-deoxyphosphogluconate aldolase / (4S)-4-hydroxy-2-oxoglutarate aldolase: NFG57_04090.
- ITP <=> IMP. ITP + H2O <=> IMP + Diphosphate (R00720, EC 3.6.1.66, 3.6.1.8). Catalysed by nucleoside triphosphate diphosphatase: mazG.
- Ethanol <=> Acetaldehyde. Ethanol + NAD+ <=> Acetaldehyde + NADH + H+ (R00754, EC 1.1.1.1). Catalysed by acetaldehyde dehydrogenase / alcohol dehydrogenase: adhE.
- Butanal <=> Butanoyl-CoA. Butanal + CoA + NAD+ <=> Butanoyl-CoA + NADH + H+ (R01172, EC 1.2.1.10). Catalysed by acetaldehyde dehydrogenase / alcohol dehydrogenase: adhE.
- Deoxycytidine <=> dCMP. dCMP + H2O <=> Deoxycytidine + Orthophosphate (R01664, EC 3.1.3.5). Catalysed by 5'/3'-nucleotidase: surE.
- (S)-Lactaldehyde <=> (S)-Lactate. (S)-Lactaldehyde + NAD+ + H2O <=> (S)-Lactate + NADH + H+ (R01446, EC 1.2.1.22). Catalysed by lactaldehyde dehydrogenase / glycolaldehyde dehydrogenase: aldA.
- Nicotinamide-beta-riboside <=> Nicotinamide D-ribonucleotide. Nicotinamide D-ribonucleotide + H2O <=> Nicotinamide-beta-riboside + Orthophosphate (R02323, EC 3.1.3.5). Catalysed by 5'/3'-nucleotidase: surE.
- Nicotinamide D-ribonucleotide <=> NAD+. NAD+ + H2O <=> AMP + Nicotinamide D-ribonucleotide (R00103, EC 3.6.1.9). Catalysed by nucleoside triphosphate diphosphatase: mazG.
- L-Rhamnofuranose <=> L-Rhamnono-1,4-lactone. L-Rhamnofuranose + NAD+ <=> L-Rhamnono-1,4-lactone + NADH + H+ (R03942, EC 1.1.1.173). Catalysed by L-rhamnose 1-dehydrogenase: NFG57_06710.
- L-Rhamnonate <=> 2-Dehydro-3-deoxy-L-rhamnonate. L-Rhamnonate <=> 2-Dehydro-3-deoxy-L-rhamnonate + H2O (R03774, EC 4.2.1.90). Catalysed by L-rhamnonate dehydratase: rhmD (NFG57_06695).
- Deoxyuridine <=> dUMP. dUMP + H2O <=> Deoxyuridine + Orthophosphate (R02102, EC 3.1.3.5). Catalysed by 5'/3'-nucleotidase: surE.
- (3R)-3-Hydroxyacyl-[acyl-carrier protein] <=> trans-2,3-Dehydroacyl-[acyl-carrier protein]. (3R)-3-Hydroxyacyl-[acyl-carrier protein] <=> trans-2,3-Dehydroacyl-[acyl-carrier protein] + H2O (R10208, EC 4.2.1.59). Catalysed by 3-hydroxyacyl-[acyl-carrier protein] dehydratase / trans-2-decenoyl-[acyl-carrier protein] isomerase: fabA.
- 3-Carboxy-cis,cis-muconate <=> 3,4-Dihydroxybenzoate. 3,4-Dihydroxybenzoate + Oxygen <=> 3-Carboxy-cis,cis-muconate (R01631, EC 1.13.11.3). Catalysed by protocatechuate 3,4-dioxygenase, beta subunit: pcaH (NFG57_02150).
- 3'-AMP <=> Adenosine. 3'-AMP + H2O <=> Adenosine + Orthophosphate (R01562, EC 3.1.3.6). Catalysed by 5'/3'-nucleotidase: surE.
- 3'-UMP <=> Uridine. 3'-UMP + H2O <=> Uridine + Orthophosphate (R01877, EC 3.1.3.6). Catalysed by 5'/3'-nucleotidase: surE.
- Carbamate <=> Carbamoyl phosphate. ATP + Carbamate <=> ADP + Carbamoyl phosphate (R01395, EC 6.3.5.5). Catalysed by carbamoyl-phosphate synthase small subunit: carA.
- Hydrogen selenide <=> Selenophosphoric acid. ATP + Hydrogen selenide + H2O <=> AMP + Selenophosphoric acid + Orthophosphate (R03595, EC 2.7.9.3). Catalysed by selenide, water dikinase: selD (NFG57_01535).
- Phylloquinone <=> Phylloquinol. Phylloquinone + NADH + H+ <=> Phylloquinol + NAD+ (R03816, EC 1.6.5.2). Catalysed by NAD(P)H dehydrogenase (quinone): wrbA.
- Glutaminyl-tRNA <=> L-Glutamyl-tRNA(Gln). Glutaminyl-tRNA + L-Glutamate + Orthophosphate + ADP <=> L-Glutamyl-tRNA(Gln) + L-Glutamine + ATP + H2O (R03905, EC 6.3.5.7). Catalysed by aspartyl-tRNA(Asn)/glutamyl-tRNA(Gln) amidotransferase subunit B: gatB (NFG57_12690).
- 3'-CMP <=> Cytidine. 3'-CMP + H2O <=> Cytidine + Orthophosphate (R02370, EC 3.1.3.6). Catalysed by 5'/3'-nucleotidase: surE.
- Selenohomocysteine <=> L-Selenomethionine. Selenohomocysteine + 5-Methyltetrahydropteroyltri-L-glutamate <=> L-Selenomethionine + Tetrahydropteroyltri-L-glutamate (R09365, EC 2.1.1.14). Catalysed by 5-methyltetrahydropteroyltriglutamate--homocysteine methyltransferase: metE.
- Guanosine 3'-phosphate <=> Guanosine. Guanosine 3'-phosphate + H2O <=> Guanosine + Orthophosphate (R02148, EC 3.1.3.6). Catalysed by 5'/3'-nucleotidase: surE.
- trans-3-Chloroallyl aldehyde <=> trans-3-Chloro-2-propene-1-ol. trans-3-Chloro-2-propene-1-ol + NAD+ <=> trans-3-Chloroallyl aldehyde + NADH + H+ (R05233, EC 1.1.1.1). Catalysed by acetaldehyde dehydrogenase / alcohol dehydrogenase: adhE.
- cis-3-Chloroallyl aldehyde <=> cis-3-Chloro-2-propene-1-ol. cis-3-Chloro-2-propene-1-ol + NAD+ <=> cis-3-Chloroallyl aldehyde + NADH + H+ (R05234, EC 1.1.1.1). Catalysed by acetaldehyde dehydrogenase / alcohol dehydrogenase: adhE.
- 2-Fluorobenzoate <=> 2-Fluorocyclohexadiene-cis,cis-1,2-diol-1-carboxylate. 2-Fluorobenzoate + NADH + H+ + Oxygen <=> 2-Fluorocyclohexadiene-cis,cis-1,2-diol-1-carboxylate + NAD+ (R08100, EC 1.14.12.10). Catalysed by benzoate/toluate 1,2-dioxygenase subunit beta: benB.
- 3-Fluorobenzoate <=> 5-Fluorocyclohexadiene-cis,cis-1,2-diol-1-carboxylate. 3-Fluorobenzoate + NADH + H+ + Oxygen <=> 5-Fluorocyclohexadiene-cis,cis-1,2-diol-1-carboxylate + NAD+ (R08109, EC 1.14.12.10). Catalysed by benzoate/toluate 1,2-dioxygenase subunit beta: benB.
- 4-Fluorobenzoate <=> 4-Fluorocyclohexadiene-cis,cis-1,2-diol-1-carboxylate. 4-Fluorobenzoate + NADH + H+ + Oxygen <=> 4-Fluorocyclohexadiene-cis,cis-1,2-diol-1-carboxylate + NAD+ (R08110, EC 1.14.12.10). Catalysed by benzoate/toluate 1,2-dioxygenase subunit beta: benB.
- L-Rhamnose <=> L-Rhamnono-1,4-lactone. L-Rhamnose + NADP+ <=> L-Rhamnono-1,4-lactone + NADPH + H+ (R10788, EC 1.1.1.377, 1.1.1.378). Catalysed by L-rhamnose 1-dehydrogenase: NFG57_06710.
- (S)-2-Aminobutanoate <=> gamma-L-Glutamyl-L-2-aminobutyrate. ATP + L-Glutamate + (S)-2-Aminobutanoate <=> ADP + Orthophosphate + gamma-L-Glutamyl-L-2-aminobutyrate (R10993, EC 6.3.2.2). Catalysed by glutamate---cysteine ligase: gshA.
- gamma-L-Glutamyl-L-2-aminobutyrate <=> Ophthalmate. ATP + gamma-L-Glutamyl-L-2-aminobutyrate + Glycine <=> ADP + Orthophosphate + Ophthalmate (R10994, EC 6.3.2.3). Catalysed by glutathione synthase: gshB.
- L-Rhamnose <=> L-Rhamnono-1,4-lactone. L-Rhamnose + NAD+ <=> L-Rhamnono-1,4-lactone + NADH + H+ (R10995, EC 1.1.1.378). Catalysed by L-rhamnose 1-dehydrogenase: NFG57_06710.
- Acyl-[acyl-carrier protein] + Malonyl-[acyl-carrier protein] <=> 3-Oxoacyl-[acyl-carrier protein] + CO2 + Acyl-carrier protein (R02768, EC 2.3.1.179, 2.3.1.41). Catalysed by 3-oxoacyl-[acyl-carrier-protein] synthase I: fabB; 3-oxoacyl-[acyl-carrier-protein] synthase II: fabF.

[Other genes on the map]
- ccoO (NFG57_03460): cytochrome c oxidase cbb3-type subunit II [K00405]
- atpE (NFG57_20700): F-type H+-transporting ATPase subunit c [K02110]
- atpA (NFG57_20685): F-type H+/Na+-transporting ATPase subunit alpha [K02111; EC 7.1.2.2, 7.2.2.1]
- atpD (NFG57_20675): F-type H+/Na+-transporting ATPase subunit beta [K02112; EC 7.1.2.2, 7.2.2.1]
- coxB (NFG57_09395): cytochrome c oxidase subunit II [K02275; EC 7.1.1.9]
- NFG57_16980: penicillin-binding protein 1A [K05366; EC 2.4.99.28, 3.4.16.4]

[Modules complete in this genome]
- De novo purine biosynthesis, PRPP + glutamine => IMP (M00048)
- Citrate cycle, first carbon oxidation, oxaloacetate => 2-oxoglutarate (M00010)
- Citrate cycle, second carbon oxidation, 2-oxoglutarate => oxaloacetate (M00011)
- Glyoxylate cycle (M00012)
- Glutathione biosynthesis, glutamate => glutathione (M00118)
- Pentose phosphate pathway, non-oxidative phase, fructose-6P => ribose-5P (M00007)
- Cytochrome c oxidase, prokaryotes (M00155)
- Isoleucine biosynthesis, threonine => 2-oxobutanoate => isoleucine (M00570)
- F-type ATPase, prokaryotes and chloroplasts (M00157)
- beta-Oxidation (M00087)
- Proline degradation, proline => glutamate (M00970)
- UDP-GlcNAc biosynthesis, prokaryotes, Fru-6P => UDP-GlcNAc (M00909)
